Organism: Bos taurus
Category: Metabolite Pathway / Metabolic
Propagated by homology from SMP0034390

Description:
A triglyceride (TG, triacylglycerol, TAG, or triacylglyceride) is an ester derived from glycerol and three fatty acids. Triglycerides are the main constituents of body fat in humans and other animals, as well as vegetable fat. They are also present in the blood to enable the bidirectional transference of adipose fat and blood glucose from the liver, and are a major component of human skin oils. (Wikipedia) De novo biosynthesis of triglycerides is also known as the phosphatidic acid pathway, and it is mainly associated with the liver and adipose tissue. All membrane-localized enzymes are coloured dark green in the image. First, dihydroxyacetone phosphate (or glycerone phosphate) from glycolysis is used by the cytosolic enzyme glycerol-3-phosphate dehydrogenase [NAD(+)] to synthesize sn-glycerol 3-phosphate. Second, the mitochondrial outer membrane enzyme glycerol-3-phosphate acyltransferase esterifies an acyl-group to the sn-1 position of sn-glycerol 3-phosphate to form 1-acyl-sn-glycerol 3-phosphate (lysophosphatidic acid or LPA). The next three steps are localized to the endoplasmic reticulum membrane. The enzyme 1-acyl-sn-glycerol-3-phosphate acyltransferase converts LPA into phosphatidic acid (1,2-diacyl-sn-glycerol 3-phosphate) by esterifying an acyl-group to the sn-2 position of the glycerol backbone. Next, magnesium-dependent phosphatidate phosphatase catalyzes the conversion of phosphatidic acid into diacylglycerol. Last, the enzyme diacylglycerol O-acyltransferase synthesizes triacylglycerol from diacylglycerol and a fatty acyl-CoA.

Reactions among these elements:
1. Dihydroxyacetone phosphate + NADH => Glycerol 3-phosphate + NAD; catalyst: Glycerol-3-phosphate dehydrogenase [NAD(+)], cytoplasmic (GPD1)
2. Eicosanoyl-CoA + Glycerol 3-phosphate => Coenzyme A + LysoPA(20:0/0:0); catalyst: Glycerol-3-phosphate acyltransferase (GNPAT)
3. LysoPA(20:0/0:0) + Isotetracosanoyl-CoA => Coenzyme A + PA(20:0/i-24:0); catalyst: 1-Acyl-sn-glycerol-3-phosphate acyltransferase (AGPAT1)
4. PA(20:0/i-24:0) + Water => DG(20:0/i-24:0/0:0) + Phosphate; catalyst: Phosphatidate phosphatase
5. DG(20:0/i-24:0/0:0) + Lauroyl-CoA => TG(20:0/i-24:0/12:0) + Coenzyme A; catalyst: Diacylglycerol O-acyltransferase

Proteins:
Glycerol-3-phosphate dehydrogenase [NAD(+)], cytoplasmic (GPD1, Q5EA88)

Metabolites:
Coenzyme A; DG(20:0/i-24:0/0:0); Dihydroxyacetone phosphate; Eicosanoyl-CoA; Glycerol 3-phosphate; Hydrogen Ion; Isotetracosanoyl-CoA; Lauroyl-CoA; LysoPA(20:0/0:0); NAD; NADH; PA(20:0/i-24:0); Phosphate; TG(20:0/i-24:0/12:0); Water

References:
PMID 16305752, PMID 16276094, PMID 11860120, PMID 19393038, PMID 11827942, PMID 12077321

Pathway: De Novo Triacylglycerol Biosynthesis TG(20:0/i-24:0/12:0) (SMP0160068)